A KEGG organism pathway
Organism: Pasteurella multocida ATCC 43137 (Prokaryotes > Bacteria > other Gammaproteobacteria > Pasteurella) (part 5 of 6)
The steps and any description are KEGG's general ones. This genome's genes are matched to them by orthology.

## Further reactions
* D-Alanine <=> D-Alanyl-D-alanine. ATP + 2 D-Alanine <=> ADP + Orthophosphate + D-Alanyl-D-alanine (R01150, EC 6.3.2.4). Catalysed by D-alanine-D-alanine ligase: DR93_1922.
* L-Cysteine <=> D-Cysteine (R00903, EC 5.1.1.10). Catalysed by amino-acid racemase: DR93_477.
* 3-Sulfinylpyruvate <=> 3-Sulfino-L-alanine. 3-Sulfino-L-alanine + 2-Oxoglutarate <=> 3-Sulfinylpyruvate + L-Glutamate (R02619, EC 2.6.1.1). Catalysed by aspartate aminotransferase: DR93_1451.
* L-Cysteine + [Enzyme]-cysteine <=> [Enzyme]-S-sulfanylcysteine. [Enzyme]-cysteine + L-Cysteine <=> [Enzyme]-S-sulfanylcysteine + L-Alanine (R07460, EC 2.8.1.7). Catalysed by cysteine desulfurase: iscS (DR93_1092).
* Mercaptopyruvate <=> L-Cysteine. L-Cysteine + 2-Oxoglutarate <=> Mercaptopyruvate + Glutamate (R00896, EC 2.6.1.1). Catalysed by aspartate aminotransferase: DR93_1451.
* Methylglyoxal <=> Hydroxyacetone. Methylglyoxal + NADPH + H+ <=> Hydroxyacetone + NADP+ (R02528, EC 1.1.1.-). Catalysed by NADP-dependent alcohol dehydrogenase: DR93_1917.
* Phosphoenolpyruvate <=> Pyruvate. Nucleoside triphosphate + Pyruvate <=> NDP + Phosphoenolpyruvate (R02320, EC 2.7.1.40). Catalysed by pyruvate kinase: pyk.
* Oxaloacetate <=> Pyruvate. Oxaloacetate + 2 Sodium cation <=> Pyruvate + CO2 + 2 Sodium cation (R12212, EC 7.2.4.2). Catalysed by oxaloacetate decarboxylase (Na+ extruding) subunit alpha: oadA (DR93_276); oxaloacetate decarboxylase (Na+ extruding) subunit gamma: DR93_275; carboxybiotin decarboxylase: oadB (DR93_277).
* Glyoxylate <=> Glycolate. Glycolate + NAD+ <=> Glyoxylate + NADH + H+ (R00717, EC 1.1.1.29). Catalysed by glycerate dehydrogenase: DR93_1337.
* 2-Oxoglutarate <=> Succinyl-CoA. 2-Oxoglutarate + CoA + NAD+ <=> Succinyl-CoA + CO2 + NADH + H+ (R08549, EC 1.2.1.105). Catalysed by 2-oxoglutarate dehydrogenase E1 component: sucA; dihydrolipoyl dehydrogenase: lpdA; 2-oxoglutarate dehydrogenase E2 component (dihydrolipoamide succinyltransferase): sucB.
* L-Glutamine <=> D-Glutamine (R00579, EC 5.1.1.10). Catalysed by amino-acid racemase: DR93_477.
* Succinate semialdehyde <=> 2,4-Dihydroxyhept-2-enedioate. Succinate semialdehyde + Pyruvate <=> 2,4-Dihydroxyhept-2-enedioate (R01647, EC 4.1.2.52). Catalysed by 4-hydroxy-2-oxoheptanedioate aldolase: hpaI (DR93_384).
* (9Z,12Z,15Z)-Octadecatrienoic acid <=> Phosphatidylcholine. Phosphatidylcholine + H2O <=> 1-Acyl-sn-glycero-3-phosphocholine + (9Z,12Z,15Z)-Octadecatrienoic acid (R07859, EC 3.1.1.4). Catalysed by phospholipase A1/A2: pldA (DR93_281).
* (9Z,12Z,15Z)-Octadecatrienoic acid <=> Phosphatidylcholine. Phosphatidylcholine + H2O <=> 2-Acyl-sn-glycero-3-phosphocholine + (9Z,12Z,15Z)-Octadecatrienoic acid (R07860, EC 3.1.1.32). Catalysed by phospholipase A1/A2: pldA.
* 4-Hydroxyphenylacetate <=> 3,4-Dihydroxyphenylacetate. 4-Hydroxyphenylacetate + Oxygen + NADH + H+ <=> 3,4-Dihydroxyphenylacetate + NAD+ + H2O (R02698, EC 1.14.14.9). Catalysed by 4-hydroxyphenylacetate 3-monooxygenase: hpaB (DR93_372); flavin reductase (NADH): hpaC.
* Itaconate <=> Itaconyl-CoA. ATP + Itaconate + CoA <=> ADP + Orthophosphate + Itaconyl-CoA (R02404, EC 6.2.1.5). Catalysed by succinyl-CoA synthetase alpha subunit: sucD; succinyl-CoA synthetase beta subunit: sucC.
* Glycerone phosphate <=> Methylglyoxal. Glycerone phosphate <=> Methylglyoxal + Orthophosphate (R01016, EC 4.2.3.3). Catalysed by methylglyoxal synthase: mgsA (DR93_1169).
* GTP <=> GMP. GTP + H2O <=> GMP + Diphosphate (R00426, EC 3.6.1.9). Catalysed by nucleoside triphosphate diphosphatase: DR93_529.
* GTP <=> Guanosine 3'-diphosphate 5'-triphosphate. ATP + GTP <=> AMP + Guanosine 3'-diphosphate 5'-triphosphate (R00429, EC 2.7.6.5). Catalysed by GTP pyrophosphokinase: DR93_70; GTP diphosphokinase / guanosine-3',5'-bis(diphosphate) 3'-diphosphatase: spoT (DR93_1063).
* Guanosine 3'-diphosphate 5'-triphosphate <=> Guanosine 3',5'-bis(diphosphate). Guanosine 3'-diphosphate 5'-triphosphate + H2O <=> Guanosine 3',5'-bis(diphosphate) + Orthophosphate (R03409, EC 3.6.1.11, 3.6.1.40). Catalysed by exopolyphosphatase / guanosine-5'-triphosphate,3'-diphosphate pyrophosphatase: ppx (DR93_129).
* Guanosine 3',5'-bis(diphosphate) <=> GDP. Guanosine 3',5'-bis(diphosphate) + H2O <=> GDP + Diphosphate (R00336, EC 3.1.7.2). Catalysed by GTP diphosphokinase / guanosine-3',5'-bis(diphosphate) 3'-diphosphatase: spoT.
* GDP <=> GTP. GTP + Pyruvate <=> GDP + Phosphoenolpyruvate (R00430, EC 2.7.1.40). Catalysed by pyruvate kinase: pyk.
* GTP <=> 3',5'-Cyclic GMP. GTP <=> 3',5'-Cyclic GMP + Diphosphate (R00434, EC 4.6.1.1). Catalysed by adenylate cyclase, class 1: DR93_125.
* Guanine <=> GMP. GMP + Diphosphate <=> Guanine + 5-Phospho-alpha-D-ribose 1-diphosphate (R01229, EC 2.4.2.22, 2.4.2.8). Catalysed by hypoxanthine phosphoribosyltransferase: hpt (DR93_1945); xanthine phosphoribosyltransferase: gpt (DR93_202).
* Xanthine <=> Xanthosine 5'-phosphate. Xanthosine 5'-phosphate + Diphosphate <=> Xanthine + 5-Phospho-alpha-D-ribose 1-diphosphate (R02142, EC 2.4.2.22, 2.4.2.8). Catalysed by hypoxanthine phosphoribosyltransferase: hpt; xanthine phosphoribosyltransferase: gpt.
* Xanthosine 5'-phosphate <=> Xanthosine. Xanthosine 5'-phosphate + H2O <=> Xanthosine + Orthophosphate (R02719, EC 3.1.3.5). Catalysed by 5'/3'-nucleotidase: surE; 5'-nucleotidase / UDP-sugar diphosphatase: ushA.
* Xanthosine <=> Xanthine. Xanthosine + Orthophosphate <=> Xanthine + alpha-D-Ribose 1-phosphate (R02297, EC 2.4.2.1). Catalysed by purine-nucleoside phosphorylase: deoD.
* dGTP <=> dGMP. dGTP + H2O <=> dGMP + Diphosphate (R01855, EC 3.6.1.-). Catalysed by XTP/dITP diphosphohydrolase: rdgB (DR93_696).
* dGTP <=> Deoxyguanosine. dGTP + H2O <=> Deoxyguanosine + Triphosphate (R01856, EC 3.1.5.1). Catalysed by dGTPase: dgt (DR93_1719).
* Deoxyguanosine <=> dGMP. dGMP + H2O <=> Deoxyguanosine + Orthophosphate (R01968, EC 3.1.3.5, 3.1.3.89). Catalysed by 5'/3'-nucleotidase: surE; 5'-deoxynucleotidase: yfbR (DR93_1579); 5'-nucleotidase / UDP-sugar diphosphatase: ushA.
* Deoxyguanosine <=> Guanine. Deoxyguanosine + Orthophosphate <=> Guanine + 2-Deoxy-D-ribose 1-phosphate (R01969, EC 2.4.2.1). Catalysed by purine-nucleoside phosphorylase: deoD.
* GTP <=> dGTP. GTP + Formate <=> dGTP + CO2 + H2O (R11633, EC 1.1.98.6). Catalysed by ribonucleoside-triphosphate reductase (formate): nrdD (DR93_1041).
* Dihydrofolate <=> Folate. Dihydrofolate + NAD+ <=> Folate + NADH + H+ (R02235, EC 1.5.1.3). Catalysed by dihydrofolate reductase: folA.
* Folate <=> Tetrahydrofolate. Tetrahydrofolate + 2 NAD+ <=> Folate + 2 NADH + 2 H+ (R00937, EC 1.5.1.3). Catalysed by dihydrofolate reductase: folA.
* Tetrahydrofolate <=> 10-Formyltetrahydrofolate. 10-Formyltetrahydrofolate + H2O <=> Formate + Tetrahydrofolate (R00944, EC 3.5.1.10). Catalysed by formyltetrahydrofolate deformylase: purU (DR93_1714).
* Folinic acid <=> 5,10-Methenyltetrahydrofolate. ATP + Folinic acid + H+ <=> ADP + Orthophosphate + 5,10-Methenyltetrahydrofolate (R02301, EC 6.3.3.2). Catalysed by 5-formyltetrahydrofolate cyclo-ligase: DR93_640.
* Tetrahydrofolate <=> 10-Formyltetrahydrofolate. L-Methionyl-tRNA + 10-Formyltetrahydrofolate <=> Tetrahydrofolate + N-Formylmethionyl-tRNA (R03940, EC 2.1.2.9). Catalysed by methionyl-tRNA formyltransferase: fmt (DR93_408).
* Tetrahydrofolate <=> 5,10-Methenyltetrahydrofolate. 5'-Phosphoribosylglycinamide + 5,10-Methenyltetrahydrofolate + H2O <=> 5'-Phosphoribosyl-N-formylglycinamide + Tetrahydrofolate (R04326, EC 2.1.2.2). Catalysed by phosphoribosylglycinamide formyltransferase 1: purN.
* Folate <=> Tetrahydrofolate. Tetrahydrofolate + 2 NADP+ <=> Folate + 2 NADPH + 2 H+ (R00940, EC 1.5.1.3). Catalysed by dihydrofolate reductase: folA.
* Dihydrofolate <=> Folate. Dihydrofolate + NADP+ <=> Folate + NADPH + H+ (R02236, EC 1.5.1.3). Catalysed by dihydrofolate reductase: folA.
* L-Methionine <=> Methanethiol. O-Acetyl-L-homoserine + Methanethiol <=> L-Methionine + Acetate (R00651, EC 2.5.1.49). Catalysed by O-acetylhomoserine (thiol)-lyase: DR93_1569.
* Thiosulfate <=> Sulfite. Thiosulfate + Cyanide ion <=> Sulfite + Thiocyanate (R01931, EC 2.8.1.1). Catalysed by thiosulfate sulfurtransferase: glpE (DR93_292).
* P1,P4-Bis(5'-adenosyl)tetraphosphate <=> ADP. P1,P4-Bis(5'-adenosyl)tetraphosphate + H2O <=> 2 ADP (R00125, EC 3.6.1.41). Catalysed by bis(5'-nucleosyl)-tetraphosphatase (symmetrical): apaH (DR93_756).
* AMP <=> Adenine. AMP + H2O <=> Adenine + D-Ribose 5-phosphate (R00182, EC 3.2.2.4). Catalysed by pyrimidine/purine-5'-nucleotide nucleosidase: DR93_1255.
* Adenosine <=> Adenine. Adenosine + Orthophosphate <=> Adenine + alpha-D-Ribose 1-phosphate (R01561, EC 2.4.2.1). Catalysed by purine-nucleoside phosphorylase: deoD; purine-nucleoside/S-methyl-5'-thioadenosine phosphorylase / adenosine deaminase: DR93_643.
* AMP <=> Adenine. AMP + Diphosphate <=> Adenine + 5-Phospho-alpha-D-ribose 1-diphosphate (R00190, EC 2.4.2.7). Catalysed by adenine phosphoribosyltransferase: apt (DR93_1137).
* ATP <=> AMP. ATP + H2O <=> AMP + Diphosphate (R00087, EC 3.6.1.9). Catalysed by nucleoside triphosphate diphosphatase: DR93_529.
* ATP <=> 3',5'-Cyclic AMP. ATP <=> 3',5'-Cyclic AMP + Diphosphate (R00089, EC 4.6.1.1). Catalysed by adenylate cyclase, class 1: DR93_125.
* 3',5'-Cyclic AMP <=> AMP. 3',5'-Cyclic AMP + H2O <=> AMP (R00191, EC 3.1.4.53). Catalysed by 3',5'-cyclic-AMP phosphodiesterase: DR93_950.
* dATP <=> dADP. dATP + Pyruvate <=> dADP + Phosphoenolpyruvate (R01138, EC 2.7.1.40). Catalysed by pyruvate kinase: pyk.
* dADP <=> dAMP. ATP + dAMP <=> ADP + dADP (R01547, EC 2.7.4.3). Catalysed by adenylate kinase: DR93_1778.
* dAMP <=> Deoxyadenosine. dAMP + H2O <=> Deoxyadenosine + Orthophosphate (R02088, EC 3.1.3.5, 3.1.3.89). Catalysed by 5'/3'-nucleotidase: surE; 5'-deoxynucleotidase: yfbR; 5'-nucleotidase / UDP-sugar diphosphatase: ushA.
* Deoxyadenosine <=> Adenine. Deoxyadenosine + Orthophosphate <=> Adenine + 2-Deoxy-D-ribose 1-phosphate (R02557, EC 2.4.2.1). Catalysed by purine-nucleoside phosphorylase: deoD.
* ATP <=> dATP. ATP + Formate <=> dATP + CO2 + H2O (R11634, EC 1.1.98.6). Catalysed by ribonucleoside-triphosphate reductase (formate): nrdD.
* Dimethyl sulfide <=> Dimethyl sulfoxide. Dimethyl sulfide + Menaquinone + H2O <=> Dimethyl sulfoxide + Menaquinol (R09501, EC 1.8.5.3). Catalysed by anaerobic dimethyl sulfoxide reductase subunit A: dmsA (DR93_179); anaerobic dimethyl sulfoxide reductase subunit B: dmsB (DR93_178); anaerobic dimethyl sulfoxide reductase subunit C: DR93_177.
* L-Methionine <=> L-Methionine S-oxide. L-Methionine + Thioredoxin disulfide + H2O <=> L-Methionine S-oxide + Thioredoxin (R02025, EC 1.8.4.14). Catalysed by L-methionine (R)-S-oxide reductase: DR93_832.
* 1-(5'-Phosphoribosyl)-5-amino-4-imidazolecarboxamide <=> 5-Amino-4-imidazolecarboxyamide. 1-(5'-Phosphoribosyl)-5-amino-4-imidazolecarboxamide + Diphosphate <=> 5-Amino-4-imidazolecarboxyamide + 5-Phospho-alpha-D-ribose 1-diphosphate (R04378, EC 2.4.2.7). Catalysed by adenine phosphoribosyltransferase: apt.
* Inosine <=> Hypoxanthine. Inosine + H2O <=> Hypoxanthine + D-Ribose (R01770, EC 3.2.2.2). Catalysed by inosine/uridine nucleosidase: iunh (DR93_173).
* Hypoxanthine <=> Deoxyinosine. Deoxyinosine + Orthophosphate <=> Hypoxanthine + 2-Deoxy-D-ribose 1-phosphate (R02748, EC 2.4.2.1). Catalysed by purine-nucleoside phosphorylase: deoD.
* IMP <=> Hypoxanthine. IMP + Diphosphate <=> Hypoxanthine + 5-Phospho-alpha-D-ribose 1-diphosphate (R01132, EC 2.4.2.8). Catalysed by hypoxanthine phosphoribosyltransferase: hpt.
* Dimethylallyl diphosphate <=> tRNA containing 6-isopentenyladenosine. Dimethylallyl diphosphate + tRNA adenine <=> Diphosphate + tRNA containing 6-isopentenyladenosine (R01122, EC 2.5.1.75). Catalysed by tRNA dimethylallyltransferase: miaA (DR93_1747).
* 3-Methyl-2-oxobutanoic acid <=> L-Valine. L-Valine + Pyruvate <=> 3-Methyl-2-oxobutanoic acid + L-Alanine (R01215, EC 2.6.1.66). Catalysed by alanine-synthesizing transaminase: DR93_2026.
* 2-Oxobutanoate <=> Propanoyl-CoA. 2-Oxobutanoate + CoA <=> Propanoyl-CoA + Formate (R06987, EC 2.3.1.54). Catalysed by formate C-acetyltransferase: pflB.
* alpha-D-Glucose <=> D-Fructose (R00878, EC 5.3.1.5). Catalysed by xylose isomerase: xylA (DR93_215).
* D-Fructose <=> D-Fructose 6-phosphate. ATP + D-Fructose <=> ADP + D-Fructose 6-phosphate (R00760, EC 2.7.1.4). Catalysed by fructokinase: DR93_225, DR93_86.
* D-Fructose 1-phosphate <=> Glycerone phosphate. D-Fructose 1-phosphate <=> Glycerone phosphate + D-Glyceraldehyde (R02568, EC 4.1.2.13). Catalysed by fructose-bisphosphate aldolase, class II: DR93_223, fbaA.
* D-Fructose 1-phosphate <=> D-Fructose 1,6-bisphosphate. ATP + D-Fructose 1-phosphate <=> ADP + D-Fructose 1,6-bisphosphate (R13203, EC 2.7.1.56). Catalysed by 1-phosphofructokinase: pfkB (DR93_140).
* D-Mannose <=> D-Mannose 6-phosphate. Protein N(pi)-phospho-L-histidine + D-Mannose <=> Protein histidine + D-Mannose 6-phosphate (R02630, EC 2.7.1.191). Catalysed by mannose PTS system EIIAB component: manX (DR93_1674); mannose PTS system EIIC component: DR93_1673; mannose PTS system EIID component: DR93_1672.
* alpha-D-Glucose <=> beta-D-Glucose (R01602, EC 5.1.3.3). Catalysed by aldose 1-epimerase: galM.
* alpha-D-Glucose 6-phosphate <=> alpha-D-Glucose. Protein N(pi)-phospho-L-histidine + D-Glucose <=> Protein histidine + alpha-D-Glucose 6-phosphate (R02738, EC 2.7.1.199). Catalysed by sugar PTS system EIIA component: crr (DR93_1737); glucose PTS system EIICB or EIICBA component: DR93_181.
* CTP <=> CMP. CTP + H2O <=> CMP + Diphosphate (R00515, EC 3.6.1.9, 3.6.1.-). Catalysed by nucleoside triphosphate diphosphatase: DR93_529; nucleoside triphosphate pyrophosphatase: maf (DR93_512).
* CMP <=> Cytosine. CMP + H2O <=> Cytosine + D-Ribose 5-phosphate (R00510, EC 3.2.2.10). Catalysed by pyrimidine/purine-5'-nucleotide nucleosidase: DR93_1255.
* CMP <=> Cytidine. CMP + H2O <=> Cytidine + Orthophosphate (R00511, EC 3.1.3.5, 3.1.3.-). Catalysed by 5'/3'-nucleotidase: surE; pyrimidine 5'-nucleotidase: yjjG (DR93_54); 5'-nucleotidase / UDP-sugar diphosphatase: ushA.
* Cytidine <=> Uridine. Cytidine + H2O <=> Uridine + Ammonia (R01878, EC 3.5.4.5). Catalysed by cytidine deaminase: cdd (DR93_1801).
* Uridine <=> Uracil. Uridine + H2O <=> Uracil + D-Ribose (R01080, EC 3.2.2.3). Catalysed by inosine/uridine nucleosidase: iunh.
* Uracil <=> Cytosine. Cytosine + H2O <=> Uracil + Ammonia (R00974, EC 3.5.4.1). Catalysed by cytosine/creatinine deaminase: codA (DR93_1344).
* CMP <=> Cytidine. ATP + Cytidine <=> ADP + CMP (R00513, EC 2.7.1.48). Catalysed by uridine kinase: udk (DR93_1027).
* CMP <=> Cytidine. UTP + Cytidine <=> UDP + CMP (R00516). Catalysed by uridine kinase: udk.
* CMP <=> Cytidine. GTP + Cytidine <=> GDP + CMP (R00517, EC 2.7.1.48). Catalysed by uridine kinase: udk.
* CMP <=> Cytidine. dATP + Cytidine <=> dADP + CMP (R01548). Catalysed by uridine kinase: udk.
* CMP <=> Cytidine. dGTP + Cytidine <=> dGDP + CMP (R02091). Catalysed by uridine kinase: udk.
* CMP <=> Cytidine. dCTP + Cytidine <=> dCDP + CMP (R02371). Catalysed by uridine kinase: udk.
* CMP <=> Cytidine. dUTP + Cytidine <=> dUDP + CMP (R02372). Catalysed by uridine kinase: udk.
* CDP <=> CMP. ATP + CMP <=> ADP + CDP (R00512, EC 2.7.4.25). Catalysed by CMP/dCMP kinase: cmk (DR93_1642).
* dCTP <=> dUTP. dCTP + H2O <=> dUTP + Ammonia (R02325, EC 3.5.4.13). Catalysed by dCTP deaminase: dcd (DR93_1028).
* dUDP <=> dUMP. ATP + dUMP <=> ADP + dUDP (R02098, EC 2.7.4.9). Catalysed by dTMP kinase: tmk.
* dUTP <=> UTP. UTP + Formate <=> dUTP + CO2 + H2O (R11635, EC 1.1.98.6). Catalysed by ribonucleoside-triphosphate reductase (formate): nrdD.
* CTP <=> dCTP. CTP + Formate <=> dCTP + CO2 + H2O (R11636, EC 1.1.98.6). Catalysed by ribonucleoside-triphosphate reductase (formate): nrdD.
* Glutaconyl-1-CoA <=> Crotonoyl-CoA. Glutaconyl-1-CoA <=> Crotonoyl-CoA + CO2 (R03028, EC 1.3.8.6, 7.2.4.5). Catalysed by carboxybiotin decarboxylase: oadB.
* L-Serine <=> D-Serine (R00589, EC 5.1.1.10). Catalysed by amino-acid racemase: DR93_477.
* L-Serine <=> Dehydroalanine. L-Serine <=> Dehydroalanine + H2O (R00590, EC 4.3.1.17). Catalysed by L-serine dehydratase: DR93_2043.
* L-Serine <=> 5,10-Methylenetetrahydromethanopterin. L-Serine + 5,6,7,8-Tetrahydromethanopterin <=> 5,10-Methylenetetrahydromethanopterin + Glycine + H2O (R09099, EC 2.1.2.1). Catalysed by glycine hydroxymethyltransferase: glyA.
* Chitobiose <=> N-Acetyl-D-glucosamine. Chitobiose + H2O <=> 2 N-Acetyl-D-glucosamine (R00022, EC 3.2.1.52). Catalysed by beta-N-acetylhexosaminidase: DR93_2002.
* Uroporphyrinogen I <=> Coproporphyrinogen I. Uroporphyrinogen I <=> Coproporphyrinogen I + 4 CO2 (R04972, EC 4.1.1.37). Catalysed by uroporphyrinogen decarboxylase: hemE.
* Hydroxyproline <=> L-1-Pyrroline-3-hydroxy-5-carboxylate. Hydroxyproline + NAD+ <=> L-1-Pyrroline-3-hydroxy-5-carboxylate + NADH + H+ (R03291, EC 1.5.1.2). Catalysed by pyrroline-5-carboxylate reductase: proC.
* Hydroxyproline <=> L-1-Pyrroline-3-hydroxy-5-carboxylate. Hydroxyproline + NADP+ <=> L-1-Pyrroline-3-hydroxy-5-carboxylate + NADPH + H+ (R03293, EC 1.5.1.2). Catalysed by pyrroline-5-carboxylate reductase: proC.
* UMP <=> UTP. UTP + H2O <=> UMP + Diphosphate (R00662, EC 3.6.1.9, 3.6.1.-). Catalysed by nucleoside triphosphate diphosphatase: DR93_529; nucleoside triphosphate pyrophosphatase: maf.
* UMP <=> Uridine. UMP + H2O <=> Uridine + Orthophosphate (R00963, EC 3.1.3.5, 3.1.3.-). Catalysed by 5'/3'-nucleotidase: surE; pyrimidine 5'-nucleotidase: yjjG; 5'-nucleotidase / UDP-sugar diphosphatase: ushA.
* UMP <=> Uracil. UMP + Diphosphate <=> Uracil + 5-Phospho-alpha-D-ribose 1-diphosphate (R00966, EC 2.4.2.9). Catalysed by uracil phosphoribosyltransferase: upp (DR93_2060); pyrimidine operon attenuation protein / uracil phosphoribosyltransferase: DR93_759.
* UMP <=> Uridine. UTP + Uridine <=> UDP + UMP (R00967). Catalysed by uridine kinase: udk.
* UMP <=> Uridine. GTP + Uridine <=> GDP + UMP (R00968, EC 2.7.1.48). Catalysed by uridine kinase: udk.
* UMP <=> Uridine. ITP + Uridine <=> IDP + UMP (R00970). Catalysed by uridine kinase: udk.
* UMP <=> Uridine. dGTP + Uridine <=> dGDP + UMP (R01880). Catalysed by uridine kinase: udk.
* UMP <=> Uridine. dTTP + Uridine <=> dTDP + UMP (R02097). Catalysed by uridine kinase: udk.
* UMP <=> Uridine. dCTP + Uridine <=> dCDP + UMP (R02327). Catalysed by uridine kinase: udk.
* UMP <=> Uridine. dUTP + Uridine <=> dUDP + UMP (R02332). Catalysed by uridine kinase: udk.
* UMP <=> Uracil. UMP + H2O <=> Uracil + D-Ribose 5-phosphate (R12955, EC 3.2.2.10). Catalysed by pyrimidine/purine-5'-nucleotide nucleosidase: DR93_1255.
* Riboflavin <=> FMN. FMN + H2O <=> Riboflavin + Orthophosphate (R00548, EC 3.1.3.102). Catalysed by FMN hydrolase / 5-amino-6-(5-phospho-D-ribitylamino)uracil phosphatase: DR93_661.
* Thiamin diphosphate <=> Thiamin monophosphate. Thiamin diphosphate + H2O <=> Thiamin monophosphate + Orthophosphate (R00615, EC 3.6.1.-). Catalysed by ribosome biogenesis GTPase / thiamine phosphate phosphatase: rsgA.
* Thiamin diphosphate <=> Thiamin triphosphate. Thiamin diphosphate + ADP <=> Thiamin triphosphate + AMP (R11319, EC 2.7.4.3). Catalysed by adenylate kinase: DR93_1778.
* Inositol 1-phosphate <=> myo-Inositol. Inositol 1-phosphate + H2O <=> myo-Inositol + Orthophosphate (R01185, EC 3.1.3.25). Catalysed by myo-inositol-1(or 4)-monophosphatase: suhB.
* Menaquinone <=> Menaquinol. Menaquinone + H+ + NADH <=> Menaquinol + NAD+ (R02964, EC 1.6.5.2). Catalysed by NAD(P)H dehydrogenase (quinone): DR93_1728.
* 2-Polyprenyl-6-methoxyphenol <=> 2-Polyprenyl-6-methoxy-1,4-benzoquinone. 2-Polyprenyl-6-methoxyphenol + Oxygen <=> 2-Polyprenyl-6-methoxy-1,4-benzoquinone + H2O (R08773, EC 1.14.13.-). Catalysed by 2-octaprenyl-6-methoxyphenol hydroxylase: ubiH.
* 2-Polyprenyl-6-methoxy-1,4-benzoquinone <=> 2-Polyprenyl-3-methyl-6-methoxy-1,4-benzoquinone. 2-Polyprenyl-6-methoxy-1,4-benzoquinone + S-Adenosyl-L-methionine <=> 2-Polyprenyl-3-methyl-6-methoxy-1,4-benzoquinone + S-Adenosyl-L-homocysteine (R08774). Catalysed by demethylmenaquinone methyltransferase / 2-methoxy-6-polyprenyl-1,4-benzoquinol methylase: ubiE.
* 2-Polyprenyl-3-methyl-6-methoxy-1,4-benzoquinone <=> 2-Polyprenyl-3-methyl-5-hydroxy-6-methoxy-1,4-benzoquinone. 2-Polyprenyl-3-methyl-6-methoxy-1,4-benzoquinone + Reduced acceptor + Oxygen <=> 2-Polyprenyl-3-methyl-5-hydroxy-6-methoxy-1,4-benzoquinone + Acceptor + H2O (R08775, EC 1.14.13.-). Catalysed by 3-demethoxyubiquinol 3-hydroxylase: DR93_967.
* Links Ubiquinol and Ubiquinone. 2 Ubiquinol + Oxygen + 4 H+ <=> 2 Ubiquinone + 2 H2O + 4 H+ (R11325, EC 7.1.1.7). Catalysed by cytochrome bd ubiquinol oxidase subunit I: cydA (DR93_1001); cytochrome bd ubiquinol oxidase subunit II: cydB (DR93_1002).
* Carboxynorspermidine <=> Norspermidine. Carboxynorspermidine <=> Norspermidine + CO2 (R09082, EC 4.1.1.96). Catalysed by carboxynorspermidine decarboxylase: nspC (DR93_1146).
* meso-2,6-Diaminoheptanedioate <=> UDP-N-acetylmuramoyl-L-alanyl-gamma-D-glutamyl-meso-2,6-diaminopimelate. ATP + UDP-N-acetylmuramoyl-L-alanyl-D-glutamate + meso-2,6-Diaminoheptanedioate <=> ADP + Orthophosphate + UDP-N-acetylmuramoyl-L-alanyl-gamma-D-glutamyl-meso-2,6-diaminopimelate (R02788, EC 6.3.2.13). Catalysed by UDP-N-acetylmuramoyl-L-alanyl-D-glutamate--2,6-diaminopimelate ligase: murE (DR93_1929).
* UDP-N-acetylmuramoyl-L-alanyl-gamma-D-glutamyl-meso-2,6-diaminopimelate <=> UDP-N-acetylmuramoyl-L-alanyl-D-glutamyl-6-carboxy-L-lysyl-D-alanyl-D-alanine. ATP + UDP-N-acetylmuramoyl-L-alanyl-gamma-D-glutamyl-meso-2,6-diaminopimelate + D-Alanyl-D-alanine <=> ADP + Orthophosphate + UDP-N-acetylmuramoyl-L-alanyl-D-glutamyl-6-carboxy-L-lysyl-D-alanyl-D-alanine (R04617, EC 6.3.2.10). Catalysed by UDP-N-acetylmuramoyl-tripeptide--D-alanyl-D-alanine ligase: murF (DR93_1928).
* UDP-N-acetylmuramoyl-L-alanyl-D-glutamyl-6-carboxy-L-lysyl-D-alanyl-D-alanine <=> Undecaprenyl-diphospho-N-acetylmuramoyl-L-alanyl-D-glutamyl-meso-2,6-diaminopimeloyl-D-alanyl-D-alanine. UDP-N-acetylmuramoyl-L-alanyl-D-glutamyl-6-carboxy-L-lysyl-D-alanyl-D-alanine + di-trans,poly-cis-Undecaprenyl phosphate <=> UMP + Undecaprenyl-diphospho-N-acetylmuramoyl-L-alanyl-D-glutamyl-meso-2,6-diaminopimeloyl-D-alanyl-D-alanine (R05630, EC 2.7.8.13). Catalysed by phospho-N-acetylmuramoyl-pentapeptide-transferase: mraY (DR93_1927).
* Undecaprenyl-diphospho-N-acetylmuramoyl-L-alanyl-D-glutamyl-meso-2,6-diaminopimeloyl-D-alanyl-D-alanine <=> Undecaprenyl-diphospho-N-acetylmuramoyl-(N-acetylglucosamine)-L-alanyl-D-glutamyl-meso-2,6-diaminopimeloyl-D-alanyl-D-alanine. Undecaprenyl-diphospho-N-acetylmuramoyl-L-alanyl-D-glutamyl-meso-2,6-diaminopimeloyl-D-alanyl-D-alanine + UDP-N-acetyl-alpha-D-glucosamine <=> Undecaprenyl-diphospho-N-acetylmuramoyl-(N-acetylglucosamine)-L-alanyl-D-glutamyl-meso-2,6-diaminopimeloyl-D-alanyl-D-alanine + UDP (R05032, EC 2.4.1.227). Catalysed by UDP-N-acetylglucosamine--N-acetylmuramyl-(pentapeptide) pyrophosphoryl-undecaprenol N-acetylglucosamine transferase: murG (DR93_1924).
* UDP-glucose <=> D-Glucose 1-phosphate. UDP-glucose + H2O <=> UMP + D-Glucose 1-phosphate (R00287, EC 3.6.1.9). Catalysed by nucleoside triphosphate diphosphatase: DR93_529.
* Sucrose <=> D-Glucose + D-Fructose. Sucrose + H2O <=> D-Fructose + D-Glucose (R00801, EC 3.2.1.26). Catalysed by beta-fructofuranosidase: DR93_87.
* alpha,alpha'-Trehalose 6-phosphate <=> D-Glucose. H2O + alpha,alpha'-Trehalose 6-phosphate <=> D-Glucose + D-Glucose 6-phosphate (R00837, EC 3.2.1.93). Catalysed by trehalose-6-phosphate hydrolase: treC (DR93_2078).
* 3-Dehydro-L-gulonate <=> (4R,5S)-4,5,6-Trihydroxy-2,3-dioxohexanoate. 3-Dehydro-L-gulonate + NAD+ <=> (4R,5S)-4,5,6-Trihydroxy-2,3-dioxohexanoate + NADH + H+ (R02637, EC 1.1.1.130). Catalysed by 3-dehydro-L-gulonate 2-dehydrogenase: dlgD (DR93_499).
* 3-Dehydro-L-gulonate <=> (4R,5S)-4,5,6-Trihydroxy-2,3-dioxohexanoate. 3-Dehydro-L-gulonate + NADP+ <=> (4R,5S)-4,5,6-Trihydroxy-2,3-dioxohexanoate + NADPH + H+ (R02639, EC 1.1.1.130). Catalysed by 3-dehydro-L-gulonate 2-dehydrogenase: dlgD.
* 3-Dehydro-L-gulonate <=> 3-Dehydro-L-gulonate 6-phosphate. 3-Dehydro-L-gulonate + ATP <=> 3-Dehydro-L-gulonate 6-phosphate + ADP (R07127, EC 2.7.1.53). Catalysed by L-xylulokinase: lyx (DR93_490).
* L-Xylulose <=> L-Xylulose 5-phosphate. ATP + L-Xylulose <=> ADP + L-Xylulose 5-phosphate (R01901, EC 2.7.1.53). Catalysed by L-xylulokinase: lyx.
* O-Succinyl-L-homoserine <=> 2-Oxobutanoate. O-Succinyl-L-homoserine + H2O <=> 2-Oxobutanoate + Succinate + Ammonia (R00999, EC 2.5.1.48). Catalysed by cystathionine gamma-synthase: metB.
* O-Succinyl-L-homoserine <=> L-Homocysteine. O-Succinyl-L-homoserine + Hydrogen sulfide <=> L-Homocysteine + Succinate (R01288, EC 2.5.1.48). Catalysed by cystathionine gamma-synthase: metB.
* Formylanthranilate <=> Anthranilate. Formylanthranilate + H2O <=> Formate + Anthranilate (R00988, EC 3.5.1.9). Catalysed by arylformamidase: DR93_195, DR93_721.
* 3-Hydroxyanthranilate <=> Cinnavalininate. 2 3-Hydroxyanthranilate + 4 Oxygen <=> Cinnavalininate + 2 Superoxide + 2 Hydrogen peroxide + 2 H+ (R02670, EC 1.11.1.6). Catalysed by catalase: katA (DR93_2046).
* Nicotinate D-ribonucleotide <=> Deamino-NAD+. Deamino-NAD+ + H2O <=> AMP + Nicotinate D-ribonucleotide (R03004, EC 3.6.1.22, 3.6.1.9). Catalysed by NAD+ diphosphatase: DR93_619; nucleoside triphosphate diphosphatase: DR93_529.
* Nicotinate D-ribonucleotide <=> Nicotinate D-ribonucleoside. Nicotinate D-ribonucleotide + H2O <=> Nicotinate D-ribonucleoside + Orthophosphate (R03346, EC 3.1.3.5). Catalysed by 5'/3'-nucleotidase: surE; 5'-nucleotidase / UDP-sugar diphosphatase: ushA.
* Nicotinate D-ribonucleoside <=> Nicotinate. Nicotinate D-ribonucleoside + Orthophosphate <=> Nicotinate + alpha-D-Ribose 1-phosphate + H+ (R02295, EC 2.4.2.1). Catalysed by purine-nucleoside phosphorylase: deoD.
* NAD+ <=> NADP+. ATP + NAD+ <=> ADP + NADP+ (R00104, EC 2.7.1.23). Catalysed by NAD+ kinase: DR93_1107.
* NAD+ <=> NADP+. NADPH + NAD+ + H+ <=> NADP+ + NADH + H+ (R13176, EC 7.1.1.1). Catalysed by proton-translocating NAD(P)+ transhydrogenase subunit alpha: pntA (DR93_1585); proton-translocating NAD(P)+ transhydrogenase subunit beta: pntB (DR93_1584).
* dGDP <=> dGTP. dGTP + Pyruvate <=> dGDP + Phosphoenolpyruvate (R01858, EC 2.7.1.40). Catalysed by pyruvate kinase: pyk.
* dGDP <=> dGMP. ATP + dGMP <=> ADP + dGDP (R02090, EC 2.7.4.8). Catalysed by guanylate kinase: gmk.
* dCDP <=> dCMP. ATP + dCMP <=> ADP + dCDP (R01665, EC 2.7.4.25). Catalysed by CMP/dCMP kinase: cmk.
* L-Alanine <=> D-Alanine (R00401, EC 5.1.1.1). Catalysed by alanine racemase: alr (DR93_1187).
* Formate <=> CO2. Formate + NAD+ <=> H+ + CO2 + NADH (R00519, EC 1.17.1.9). Catalysed by formate dehydrogenase major subunit: DR93_1182, DR93_1183; formate dehydrogenase iron-sulfur subunit: fdxH (DR93_1181); formate dehydrogenase subunit gamma: DR93_1180.
* L-Arginine <=> D-Arginine (R00567, EC 5.1.1.10). Catalysed by amino-acid racemase: DR93_477.
* Indole <=> L-Tryptophan. L-Tryptophan + H2O <=> Indole + Pyruvate + Ammonia (R00673, EC 4.1.99.1). Catalysed by tryptophanase: tnaA (DR93_274).
* Indole <=> L-Tryptophan. L-Serine + Indole <=> L-Tryptophan + H2O (R00674, EC 4.2.1.20). Catalysed by tryptophan synthase alpha chain: trpA; tryptophan synthase beta chain: trpB.
* Pyridoxamine phosphate <=> Pyridoxamine. ATP + Pyridoxamine <=> ADP + Pyridoxamine phosphate (R02493, EC 2.7.1.35). Catalysed by pyridoxine kinase: DR93_1772.
* D-Gluconic acid <=> D-Glucono-1,5-lactone. D-Glucono-1,5-lactone + H2O <=> D-Gluconic acid (R01519, EC 3.1.1.17). Catalysed by gluconolactonase: DR93_491.
* D-Gluconic acid <=> 6-Phospho-D-gluconate. ATP + D-Gluconic acid <=> ADP + 6-Phospho-D-gluconate (R01737, EC 2.7.1.12). Catalysed by gluconokinase: DR93_1627.
* O-Phospho-L-serine <=> L-Cysteine. O-Phospho-L-serine + Hydrogen sulfide <=> L-Cysteine + Orthophosphate (R07274, EC 2.5.1.47). Catalysed by cysteine synthase: cysK.
* Thiamine <=> 5-(2-Hydroxyethyl)-4-methylthiazole + 4-Amino-5-hydroxymethyl-2-methylpyrimidine. Thiamine + H2O <=> 4-Amino-5-hydroxymethyl-2-methylpyrimidine + 5-(2-Hydroxyethyl)-4-methylthiazole + H+ (R02133, EC 3.5.99.2). Catalysed by thiaminase (transcriptional activator TenA): tenA (DR93_508).
* 4-Amino-5-aminomethyl-2-methylpyrimidine <=> 4-Amino-5-hydroxymethyl-2-methylpyrimidine. 4-Amino-5-aminomethyl-2-methylpyrimidine + H2O <=> 4-Amino-5-hydroxymethyl-2-methylpyrimidine + Ammonia (R09993, EC 3.5.99.2). Catalysed by thiaminase (transcriptional activator TenA): tenA.
* Thymidine <=> dTMP. ATP + Thymidine <=> ADP + dTMP (R01567, EC 2.7.1.21). Catalysed by thymidine kinase: DR93_730.
* dTTP <=> dTMP. dTTP + H2O <=> dTMP + Diphosphate (R11323, EC 3.6.1.9, 3.6.1.-). Catalysed by nucleoside triphosphate diphosphatase: DR93_529; nucleoside triphosphate pyrophosphatase: maf.
* dTMP <=> Thymine. dTMP + H2O <=> Thymine + 2-Deoxy-D-ribose 1-phosphate (R12956, EC 3.2.2.10). Catalysed by pyrimidine/purine-5'-nucleotide nucleosidase: DR93_1255.
* Thymidine <=> dTMP. dTMP + H2O <=> Thymidine + Orthophosphate (R01569, EC 3.1.3.5, 3.1.3.89, 3.1.3.-). Catalysed by 5'/3'-nucleotidase: surE; 5'-deoxynucleotidase: yfbR; pyrimidine 5'-nucleotidase: yjjG; 5'-nucleotidase / UDP-sugar diphosphatase: ushA.
* 7,8-Diaminononanoate <=> 8-Amino-7-(carboxyamino)nonanoate. 7,8-Diaminononanoate + CO2 <=> 8-Amino-7-(carboxyamino)nonanoate (R12933, EC 6.3.3.3). Catalysed by dethiobiotin synthetase: bioD.
* Biotin <=> Biotinyl-5'-AMP. ATP + Biotin <=> Diphosphate + Biotinyl-5'-AMP (R01074, EC 6.3.4.15). Catalysed by BirA family transcriptional regulator, biotin operon repressor / biotin---[acetyl-CoA-carboxylase] ligase: DR93_1765.

Name of this pathway: Metabolic pathways - Pasteurella multocida ATCC 43137
KEGG pathway pmul01100
